One subsystem of HS (PaulineGHG/aucomana), a genome-scale metabolic model of an organism or community that the file does not name: 7 reactions and 19 genes.

reaction | equation | compartment | EC | gene rule | PMID
fumarate hydratase | (S)-malate ⇌ H2O + fumarate | cytosol | - | (CP000802_1_1678) or (CP000802_1_1679) or (CP000802_1_4362) | -
fumarate reductase, iron-sulfur protein | an electron-transfer quinone + succinate ⇌ an electron-transfer quinol + fumarate | cytosol | - | (CP000802_1_4396) or (CP000802_1_4397) or (CP000802_1_0770) or (CP000802_1_0769) or (CP000802_1_0116) or (CP000802_1_4394) or (CP000802_1_0768) or (CP000802_1_4395) or (CP000802_1_0767) | -
malate dehydrogenase (acceptor) | an electron-transfer quinone + (S)-malate ⇌ an electron-transfer quinol + oxaloacetate | cytosol | - | CP000802_1_2338 | -
citrate (Si)-synthase | acetyl-CoA + H2O + oxaloacetate → citrate + CoA + H+ | cytosol | - | (CP000802_1_0398) or (CP000802_1_0766) | -
aconitate hydratase 1 | citrate ⇌ cis-aconitate + H2O | cytosol | - | (CP000802_1_0122) or (CP000802_1_1380) or (CP000802_1_0822) | -
cis-aconitate hydratase | cis-aconitate + H2O ⇌ D-threo-isocitrate | cytosol | - | (CP000802_1_0122) or (CP000802_1_1380) or (CP000802_1_0822) | -
isocitrate dehydrogenase, NADP-dependent | D-threo-isocitrate + NADP+ ⇌ 2-oxoglutarate + CO2 + NADPH | cytosol | - | CP000802_1_1251 | -

Subsystem: TCA cycle VII (acetate-producers)